Vitamin B12 metabolism in Homo sapiens
Subsystem of Generic genome-scale metabolic model of Homo sapiens (WalhoutLab/eFPA), a genome-scale metabolic model of Homo sapiens. It holds 4 reactions and 2 genes.

reaction | equation | compartment | EC | gene rule | PMID
HMR_8613 | 2 aquacob(III)alamin + NADH => 2 cob(II)alamin + H+ + 2 H2O + NAD+ | cytosol | - | - | -
Methionine Synthase | cob(II)alamin + SAM => SAH + Methylcobalamin | cytosol | 2.1.1.13 | - | 10377254
HMR_8615 | cob(II)alamin + NADH <=> cob(I)alamin + H+ + NAD+ | mitochondria | 2.5.1.17 | MMAB or ENSG00000151611 | -
HMR_8616 | ATP + cob(I)alamin + H+ <=> cobamide-coenzyme + triphosphate | mitochondria | 2.5.1.17 | MMAB or ENSG00000151611 | -

Genes: MMAB, ENSG00000151611